2126740.109 (emmamglass/ProbioticsAndWomensHealth): D-Alanine metabolism
Organism: Clostridium fessum
4 reactions and 4 genes.
The model file names no subsystems; reactions are grouped by the subsystem or pathway that their identifiers have in BiGG, VMH, KEGG or MetaCyc, so a group may be only a fragment of its pathway.
The model names genes by KEGG entries, such as lacy:A4V08_34320. These are probably homologs, not this organism's own genes.

reaction | equation | compartment | EC | gene rule | PMID
ALAR | L-Alanine ⇌ D-Alanine | cytosol | 5.1.1.1 | lacy:A4V08_34320 | -
D-Alanine Aminotransferase | D-Alanine + 2-Oxoglutarate ⇌ Pyruvate + D-Glutamate | cytosol | 2.6.1.21 | lsi:HN6_01394 | -
ALAALAr | ATP + 2 D-Alanine → ADP + Phosphate + H+ + Ala-Ala | cytosol | 6.3.2.4 | cso:CLS_35830 | -
D-Alanine:poly(ribitol phosphate) ligase (AMP-forming) | (Ribitol phosphate)n + ATP + D-Alanine ⇌ O-D-Alanyl-poly(ribitol phosphate) + PPi + AMP + H+ | cytosol | 6.1.1.13 | pmw:B2K_20285 | -